One subsystem of EMBL GEMs Pseudomonas stutzeri 28a24, a genome-scale metabolic model of Pseudomonas stutzeri 28a24: 20 reactions and 19 genes.
The model file names no subsystems; reactions are grouped by the subsystem or pathway that their identifiers have in BiGG, VMH, KEGG or MetaCyc, so a group may be only a fragment of its pathway.

1. 3-hydroxyisobutyryl-CoA hydrolase, EC 3.1.2.4
   H2O + (S)-3-Hydroxyisobutyryl-CoA -> Coenzyme A + H+ + 3-Hydroxy-2-methylpropanoate  (cytosol)

2. 3-hydroxyisobutyrate dehydrogenase, EC 1.1.1.35
   Nicotinamide adenine dinucleotide + 3-Hydroxy-2-methylpropanoate -> H+ + Nicotinamide adenine dinucleotide - reduced + (S)-Methylmalonate semialdehyde  (cytosol)
   Genes: WP_025241752.1

3. Acetolactate synthase, EC 2.2.1.6
   H+ + 2 Pyruvate -> (S)-2-Acetolactate + CO2  (cytosol)
   Genes: WP_025242839.1 and WP_025242840.1

4. Ketol-acid reductoisomerase (2,3-dihydroxy-3-methylbutanoate), EC 1.1.1.86
   (R)-2,3-Dihydroxy-3-methylbutanoate + Nicotinamide adenine dinucleotide phosphate <-> (S)-2-Acetolactate + H+ + Nicotinamide adenine dinucleotide phosphate - reduced  (cytosol)
   Genes: WP_025242838.1

5. Acyl CoA dehydrogenase  isobutyryl CoA, EC 1.3.99.2
   O2 + 2 Isobutyryl-CoA -> 2 H2O + 2 2-Methylprop-2-enoyl-CoA  (cytosol)
   Genes: WP_025243703.1

6. Dihydroxy-acid dehydratase (2,3-dihydroxy-3-methylbutanoate), EC 4.2.1.9
   (R)-2,3-Dihydroxy-3-methylbutanoate -> 3-Methyl-2-oxobutanoate + H2O  (cytosol)
   Genes: WP_025240484.1 or WP_025242076.1 or WP_025243451.1 or WP_051517621.1

7. 2-isopropylmalate synthase, EC 2.3.3.13
   3-Methyl-2-oxobutanoate + Acetyl-CoA + H2O -> 3-Carboxy-3-hydroxy-4-methylpentanoate + Coenzyme A + H+  (cytosol)
   Genes: WP_025242593.1 or WP_025242831.1

8. 2-isopropylmalate hydratase, EC 4.2.1.33
   2-Isopropylmaleate + H2O <-> 3-Carboxy-3-hydroxy-4-methylpentanoate  (cytosol)
   Genes: WP_025242237.1 and WP_025242238.1

9. Valine dehydrogenase, EC 1.4.1.23, 1.4.1.9
   H2O + Nicotinamide adenine dinucleotide + L-Valine <-> 3-Methyl-2-oxobutanoate + H+ + Nicotinamide adenine dinucleotide - reduced + Ammonium  (cytosol)
   Genes: WP_025240474.1

10. Valine transaminase, EC 2.6.1.6
   2-Oxoglutarate + L-Valine <-> 3-Methyl-2-oxobutanoate + L-Glutamate  (cytosol)
   Genes: WP_025243282.1

11. Isoleucine transaminase, EC 2.6.1.42
   2-Oxoglutarate + L-Isoleucine <-> (S)-3-Methyl-2-oxopentanoate + L-Glutamate  (cytosol)
   Genes: WP_025243282.1

12. Leucine transaminase (irreversible), EC 2.6.1.67
   4-Methyl-2-oxopentanoate + L-Glutamate -> 2-Oxoglutarate + L-Leucine  (cytosol)
   Genes: WP_025243282.1

13. L leucine dehydrogenase, EC 1.4.1.9
   H2O + L-Leucine + Nicotinamide adenine dinucleotide <-> 4-Methyl-2-oxopentanoate + H+ + Nicotinamide adenine dinucleotide - reduced + Ammonium  (cytosol)
   Genes: WP_025240474.1

14. 3-isopropylmalate dehydrogenase, EC 1.1.1.85
   3-Carboxy-2-hydroxy-4-methylpentanoate + Nicotinamide adenine dinucleotide -> 3-Carboxy-4-methyl-2-oxopentanoate + H+ + Nicotinamide adenine dinucleotide - reduced  (cytosol)
   Genes: WP_025242235.1

15. 2-Oxo-4-methyl-3-carboxypentanoate decarboxylation, EC 1.1.1.85
   3-Carboxy-4-methyl-2-oxopentanoate + H+ -> 4-Methyl-2-oxopentanoate + CO2  (cytosol)
   Genes: none (spontaneous)

16. 3-isopropylmalate dehydratase, EC 4.2.1.33
   3-Carboxy-2-hydroxy-4-methylpentanoate <-> 2-Isopropylmaleate + H2O  (cytosol)
   Genes: WP_025242237.1 and WP_025242238.1

17. L-threonine deaminase, EC 4.3.1.19
   L-Threonine -> 2-Oxobutanoate + Ammonium  (cytosol)
   Genes: WP_025239766.1 or WP_025240059.1 or WP_025243195.1

18. 2-aceto-2-hydroxybutanoate synthase, EC 2.2.1.6
   2-Oxobutanoate + H+ + Pyruvate -> (S)-2-Aceto-2-hydroxybutanoate + CO2  (cytosol)
   Genes: WP_025242839.1 and WP_025242840.1

19. Ketol-acid reductoisomerase (2-Acetolactate), EC 1.1.1.86
   (S)-2-Aceto-2-hydroxybutanoate + H+ + Nicotinamide adenine dinucleotide phosphate - reduced <-> (R)-2,3-Dihydroxy-3-methylpentanoate + Nicotinamide adenine dinucleotide phosphate  (cytosol)
   Genes: WP_025242838.1

20. Dihydroxy-acid dehydratase (2,3-dihydroxy-3-methylpentanoate), EC 4.2.1.9
   (R)-2,3-Dihydroxy-3-methylpentanoate -> (S)-3-Methyl-2-oxopentanoate + H2O  (cytosol)
   Genes: WP_025240484.1 or WP_025242076.1 or WP_025243451.1 or WP_051517621.1

Genes: WP_025242839.1, WP_025242840.1, WP_025243703.1, WP_025240484.1, WP_025242076.1, WP_025243451.1, WP_051517621.1, WP_025241752.1, WP_025243282.1, WP_025242235.1, WP_025242237.1, WP_025242238.1, WP_025242593.1, WP_025242831.1, WP_025242838.1, WP_025240474.1, WP_025239766.1, WP_025240059.1, WP_025243195.1

Subsystem: Valine, leucine, and isoleucine metabolism